Cardiolipin Biosynthesis CL(a-13:0/i-16:0/i-15:0/18:2(9Z,11Z))[rac] (SMP0513711)

Organism: Mus musculus
Category: Metabolite Pathway / Metabolic

Description:
Cardiolipin (CL) is an important component of the inner mitochondrial membrane where it constitutes about 20% of the total lipid composition. It is essential for the optimal function of numerous enzymes that are involved in mitochondrial energy metabolism (Wikipedia). Cardiolipin biosynthesis occurs mainly in the mitochondria, but there also exists an alternative synthesis route for CDP-diacylglycerol that takes place in the endoplasmic reticulum. This second route may supplement this pathway. All membrane-localized enzymes are coloured dark green in the image. First, dihydroxyacetone phosphate (or glycerone phosphate) from glycolysis is used by the cytosolic enzyme glycerol-3-phosphate dehydrogenase [NAD(+)] to synthesize sn-glycerol 3-phosphate. Second, the mitochondrial outer membrane enzyme glycerol-3-phosphate acyltransferase esterifies an acyl-group to the sn-1 position of sn-glycerol 3-phosphate to form 1-acyl-sn-glycerol 3-phosphate (lysophosphatidic acid or LPA). Third, the enzyme 1-acyl-sn-glycerol-3-phosphate acyltransferase converts LPA into phosphatidic acid (PA or 1,2-diacyl-sn-glycerol 3-phosphate) by esterifying an acyl-group to the sn-2 position of the glycerol backbone. PA is then transferred to the inner mitochondrial membrane to continue cardiolipin synthesis. Fourth, magnesium-dependent phosphatidate cytidylyltransferase catalyzes the conversion of PA into CDP-diacylglycerol. Fifth, CDP-diacylglycerol--glycerol-3-phosphate 3-phosphatidyltransferase synthesizes phosphatidylglycerophosphate (PGP). Sixth, phosphatidylglycerophosphatase and protein-tyrosine phosphatase dephosphorylates PGP to form phosphatidylglycerol (PG). Last, cardiolipin synthase catalyzes the synthesis of cardiolipin by transferring a phosphatidyl group from a second CDP-diacylglycerol to PG. It requires a divalent metal cation cofactor.

Reactions among these elements:
1. Dihydroxyacetone phosphate + NADH => Glycerol 3-phosphate + NAD; enzyme: Glycerol-3-phosphate dehydrogenase [NAD(+)], cytoplasmic (Gpd1)
2. Anteisotridecanoyl-CoA + Glycerol 3-phosphate => Coenzyme A + LysoPA(a-13:0/0:0); enzyme: Glycerol-3-phosphate acyltransferase
3. LysoPA(a-13:0/0:0) + Isohexadecanoyl-CoA => PA(a-13:0/i-16:0) + Coenzyme A; enzyme: 1-Acyl-sn-glycerol-3-phosphate acyltransferase epsilon
4. Cytidine triphosphate + PA(a-13:0/i-16:0) => Pyrophosphate + CDP-DG(a-13:0/i-16:0); enzyme: Phosphatidate cytidylyltransferase 2
5. CDP-DG(a-13:0/i-16:0) + Glycerol 3-phosphate => PGP(a-13:0/i-16:0) + Cytidine monophosphate; enzyme: CDP-diacylglycerol--glycerol-3-phosphate 3-phosphatidyltransferase, mitochondrial

Proteins:
Glycerol-3-phosphate dehydrogenase [NAD(+)], cytoplasmic (Gpd1, P13707); Glycerol-3-phosphate dehydrogenase [NAD(+)], cytoplasmic (Gpd1, Q5DTS5); 1-Acyl-sn-glycerol-3-phosphate acyltransferase epsilon (Agpat5, Q9D1E8); 1-acyl-sn-glycerol-3-phosphate acyltransferase epsilon (Agpat5, Q8CGN6); Phosphatidate cytidylyltransferase 2 (Cds2, Q99L43); Phosphatidate cytidylyltransferase 2 (Cds2, Q6NSU1); CDP-diacylglycerol--glycerol-3-phosphate 3-phosphatidyltransferase, mitochondrial (Pgs1, Q8BHF7); CDP-diacylglycerol--glycerol-3-phosphate 3-phosphatidyltransferase, mitochondrial (Pgs1, Q8R4R7); Phosphatidylglycerophosphatase and protein-tyrosine phosphatase 1 (Ptpmt1, Q66GT5); Phosphatidylglycerophosphatase and protein-tyrosine phosphatase 1 (Ptpmt1, Q9D622); Glycerol-3-phosphate acyltransferase; Cardiolipin synthase

Genes in the diagram:
Gpam, Crls1

Metabolites:
Anteisotridecanoyl-CoA; CDP-DG(a-13:0/i-16:0); CDP-DG(i-15:0/18:2(9Z,11Z)); Coenzyme A; Cytidine monophosphate; Cytidine triphosphate; Dihydroxyacetone phosphate; Glycerol 3-phosphate; Hydrogen Ion; Isohexadecanoyl-CoA; LysoPA(a-13:0/0:0); NAD; NADH; PA(a-13:0/i-16:0); PG(16:0/16:0); PGP(a-13:0/i-16:0); Phosphate; Pyrophosphate; Water

References:
PMID 3027100, PMID 3755721, PMID 3015943, PMID 1721057, PMID 16682971, PMID 16141072